filtered-Reactions.tbl (DriesClose/Validation-PaRMMoSaHN): streptorubin B biosynthesis
Organism: an organism or community that the file does not name
32 reactions and 3 genes.

reaction | equation | compartment | EC | gene rule | PMID
(3R)-3-Hydroxypalmitoyl-[acyl-carrier-protein]:NADP+ oxidoreductase | NADP + R-3-hydroxypalmitoyl-acyl-carrierprotein- ⇌ H+ + NADPH + 3-oxohexadecanoyl-acp | cytosol | 1.1.1.100 | NOEMGP_14435 | -
(3R)-3-Hydroxyhexanoyl-[acyl-carrier-protein]:NADP+ oxidoreductase | NADP + D-3-Hydroxyhexanoyl-[acp] ⇌ H+ + NADPH + 3-Oxohexanoyl-[acp] | cytosol | 1.1.1.100 | NOEMGP_14435 | -
(3R)-3-Hydroxybutanoyl-[acyl-carrier protein]:NADP+ oxidoreductase | NADP + (R)-3-Hydroxybutanoyl-[acyl-carrier protein] ⇌ H+ + NADPH + Acetoacetyl-ACP | cytosol | 1.1.1.100 | NOEMGP_14435 | -
(3R)-3-Hydroxydodecanoyl-[acyl-carrier-protein]:NADP+ oxidoreductase | NADP + D-3-Hydroxydodecanoyl-[acp] ⇌ H+ + NADPH + 3-oxododecanoyl-acp | cytosol | 1.1.1.100 | NOEMGP_14435 | -
(3R)-3-Hydroxyoctanoyl-[acyl-carrier-protein]:NADP+ oxidoreductase | NADP + (R)-3-Hydroxyoctanoyl-[acyl-carrier protein] ⇌ H+ + NADPH + 3-oxooctanoyl-acp | cytosol | 1.1.1.100 | NOEMGP_14435 | -
(3R)-3-Hydroxytetradecanoyl-[acyl-carrier-protein]:NADP+ oxidoreductase | NADP + HMA ⇌ H+ + NADPH + 3-oxotetradecanoyl-acp | cytosol | 1.1.1.100 | NOEMGP_14435 | -
Octanoyl-[acyl-carrier protein]:malonyl-[acyl-carrier-protein] C-acyltransferase (decarboxylating) | H+ + Octanoyl-ACP + Malonyl-acyl-carrierprotein- → CO2 + 3-oxodecanoyl-acp + ACP | cytosol | 2.3.1.179, 2.3.1.41 | NOEMGP_14415 or NOEMGP_14440 | -
(3R)-3-Hydroxydecanoyl-[acyl-carrier-protein]:NADP+ oxidoreductase | H+ + NADPH + 3-oxodecanoyl-acp → NADP + (R)-3-Hydroxydecanoyl-[acyl-carrier protein] | cytosol | 1.1.1.100 | NOEMGP_14435 | -
acetyl-CoA:[acyl-carrier-protein] S-acetyltransferase | Acetyl-CoA + ACP ⇌ CoA + Acetyl-ACP | cytosol | 2.3.1.180 | NOEMGP_14415 | -
Acyl-[acyl-carrier-protein]:malonyl-[acyl-carrier-protein] C-acyltransferase (decarboxylating) | H+ + Malonyl-acyl-carrierprotein- + Acetyl-ACP → CO2 + Acetoacetyl-ACP + ACP | cytosol | 2.3.1.179, 2.3.1.41 | NOEMGP_14415 or NOEMGP_14440 | -
Tetradecanoyl-[acyl-carrier protein]:malonyl-[acyl-carrier-protein] C-acyltransferase (decarboxylating) | H+ + Malonyl-acyl-carrierprotein- + Myristoyl-ACP → CO2 + 3-oxohexadecanoyl-acp + ACP | cytosol | 2.3.1.179, 2.3.1.41 | NOEMGP_14415 or NOEMGP_14440 | -
dodecanoyl-[acyl-carrier-protein]:malonyl-[acyl-carrier-protein] C-acyltransferase (decarboxylating) | H+ + Malonyl-acyl-carrierprotein- + Dodecanoyl-ACP → CO2 + 3-oxotetradecanoyl-acp + ACP | cytosol | 2.3.1.179, 2.3.1.41 | NOEMGP_14415 or NOEMGP_14440 | -
butyryl-[acyl-carrier protein]:malonyl-[acyl-carrier-protein] C-acyltransferase (decarboxylating) | H+ + Malonyl-acyl-carrierprotein- + Butyryl-ACP → CO2 + 3-Oxohexanoyl-[acp] + ACP | cytosol | 2.3.1.179, 2.3.1.41 | NOEMGP_14415 or NOEMGP_14440 | -
Decanoyl-[acyl-carrier protein]:malonyl-[acyl-carrier-protein] C-acyltransferase (decarboxylating) | H+ + Malonyl-acyl-carrierprotein- + Decanoyl-ACP → CO2 + 3-oxododecanoyl-acp + ACP | cytosol | 2.3.1.179, 2.3.1.41 | NOEMGP_14415 or NOEMGP_14440 | -
hexanoyl-[acyl-carrier protein]:malonyl-[acyl-carrier-protein] C-acyltransferase (decarboxylating) | H+ + Malonyl-acyl-carrierprotein- + Hexanoyl-ACP → CO2 + 3-oxooctanoyl-acp + ACP | cytosol | 2.3.1.179, 2.3.1.41 | NOEMGP_14415 or NOEMGP_14440 | -
3-oxoacyl-[acyl-carrier-protein] synthase (n-C12:1) | H+ + Malonyl-acyl-carrierprotein- + cis-dec-3-enoyl-[acyl-carrier protein] → CO2 + ACP + 3-oxo-cis-dodec-5-enoyl-[acyl-carrier protein] | cytosol | 2.3.1.179, 2.3.1.41 | NOEMGP_14440 | -
3-oxoacyl-[acyl-carrier-protein] reductase (n-C12:1) | H+ + NADPH + 3-oxo-cis-dodec-5-enoyl-[acyl-carrier protein] ⇌ NADP + (R)-3-hydroxy-cis-dodec-5-enoyl-[acyl-carrier protein] | cytosol | 1.1.1.100 | NOEMGP_14435 | -
3-oxoacyl-[acyl-carrier-protein] synthase (n-C14:1) | H+ + Malonyl-acyl-carrierprotein- + cis-dodec-5-enoyl-[acyl-carrier protein] → CO2 + ACP + 3-oxo-cis-myristol-7-eoyl-[acyl-carrier protein] | cytosol | 2.3.1.179, 2.3.1.41 | NOEMGP_14440 | -
3-oxoacyl-[acyl-carrier-protein] reductase (n-C14:1) | H+ + NADPH + 3-oxo-cis-myristol-7-eoyl-[acyl-carrier protein] ⇌ NADP + (R)-3-hydroxy-cis-myristol-7-eoyl-[acyl-carrier protein] | cytosol | 1.1.1.100 | NOEMGP_14435 | -
3-oxoacyl-[acyl-carrier-protein] synthase (n-C16:1) | H+ + Malonyl-acyl-carrierprotein- + Tetradecenoyl-ACP → CO2 + ACP + 3-oxo-cis-palm-9-eoyl-[acyl-carrier protein] | cytosol | 2.3.1.179, 2.3.1.41 | NOEMGP_14440 | -
3-oxoacyl-[acyl-carrier-protein] reductase (n-C16:1) | H+ + NADPH + 3-oxo-cis-palm-9-eoyl-[acyl-carrier protein] ⇌ NADP + (R)-3-hydroxy-cis-palm-9-eoyl-[acyl-carrier protein] | cytosol | 1.1.1.100 | NOEMGP_14435 | -
3-oxoacyl-[acyl-carrier-protein] synthase (n-C18:0) | H+ + Malonyl-acyl-carrierprotein- + Palmitoyl-ACP → CO2 + ACP + 3-Oxooctadecanoyl-[acyl-carrier protein] | cytosol | 2.3.1.179, 2.3.1.41 | NOEMGP_14440 | -
3-oxoacyl-[acyl-carrier-protein] reductase (n-C18:0) | H+ + NADPH + 3-Oxooctadecanoyl-[acyl-carrier protein] ⇌ NADP + R-3-Hydroxyoctadecanoyl-acyl-carrierprotein- | cytosol | 1.1.1.100 | NOEMGP_14435 | -
3-oxoacyl-[acyl-carrier-protein] synthase (n-C18:1) | H+ + Malonyl-acyl-carrierprotein- + Hexadecenoyl-ACP → CO2 + ACP + 3-oxo-cis-vacc-11-enoyl-[acyl-carrier protein] | cytosol | 2.3.1.179, 2.3.1.41 | NOEMGP_14440 | -
3-oxoacyl-[acyl-carrier-protein] reductase (n-C18:1) | H+ + NADPH + 3-oxo-cis-vacc-11-enoyl-[acyl-carrier protein] ⇌ NADP + (R)-3-hydroxy-cis-vacc-11-enoyl-[acyl-carrier protein] | cytosol | 1.1.1.100 | NOEMGP_14435 | -
beta-ketoacyl-ACP synthase (2) | H+ + Acetyl-CoA + Malonyl-acyl-carrierprotein- → CO2 + CoA + Acetoacetyl-ACP | cytosol | 2.3.1.180 | NOEMGP_14415 | -
b-ketoacyl synthetase (Iso-C14:0) | 12 H+ + 8 NADPH + 4 Malonyl-acyl-carrierprotein- + Iso-C6:0 ACP → 4 CO2 + 4 H2O + 8 NADP + 4 ACP + Iso-C14:0 ACP | cytosol | 2.3.1.179, 2.3.1.41 | NOEMGP_14440 | -
b-ketoacyl synthetase (Iso-C15:0) | 12 H+ + 8 NADPH + 4 Malonyl-acyl-carrierprotein- + Iso-C7:0 ACP → 4 CO2 + 4 H2O + 8 NADP + 4 ACP + iso-C15:0 ACP | cytosol | 2.3.1.179, 2.3.1.41 | NOEMGP_14440 | -
b-ketoacyl synthetase (C15:0) | 15 H+ + 10 NADPH + 5 Malonyl-acyl-carrierprotein- + Fatty Acid (n-C5:0 ACP) → 5 CO2 + 5 H2O + 10 NADP + 5 ACP + pentadecanoyl-ACP (n-C15:0ACP) | cytosol | 2.3.1.179, 2.3.1.41 | NOEMGP_14440 | -
b-ketoacyl synthetase (Iso-C16:0) | 15 H+ + 10 NADPH + 5 Malonyl-acyl-carrierprotein- + Iso-C6:0 ACP → 5 CO2 + 5 H2O + 10 NADP + 5 ACP + Iso-C16:0 ACP | cytosol | 2.3.1.179, 2.3.1.41 | NOEMGP_14440 | -
b-ketoacyl synthetase (C17:0) | 18 H+ + 12 NADPH + 6 Malonyl-acyl-carrierprotein- + Fatty Acid (n-C5:0 ACP) → 6 CO2 + 6 H2O + 12 NADP + 6 ACP + heptadecanoyl-ACP (n-C17:0ACP) | cytosol | 2.3.1.179, 2.3.1.41 | NOEMGP_14440 | -
MALONYL-ACPDECARBOX-RXN | H+ + Malonyl-acyl-carrierprotein- → CO2 + Acetyl-ACP | cytosol | 2.3.1.179, 2.3.1.41 | NOEMGP_14440 | -